Atrazine degradation in Lacticaseibacillus rhamnosus
Subsystem of Lactobacillus rhamnosus strain 4B15 (Tjmoutinho/Lactobacillus), a genome-scale metabolic model of Lacticaseibacillus rhamnosus. It holds 4 reactions and 2 genes.
The model file names no subsystems; reactions are grouped by the subsystem or pathway that their identifiers have in BiGG, VMH, KEGG or MetaCyc, so a group may be only a fragment of its pathway.

1. rxn04779 (rxn04779_c), EC 3.5.4.-
   H2O + H+ + Cyromazine ⇌ NH3 + N-Cyclopropylammeline  (cytosol)
   Genes: 47715_._288_._peg_._3004

2. rxn04780 (rxn04780_c), EC 3.5.4.-
   H2O + H+ + N-Cyclopropylammeline ⇌ NH3 + N-Cyclopropylammelide  (cytosol)
   Genes: 47715_._288_._peg_._3004

3. rxn04781 (rxn04781_c), EC 3.5.4.-
   H2O + H+ + N-Cyclopropylammelide ⇌ Cyanuric acid + Cyclopropylamine  (cytosol)
   Genes: 47715_._288_._peg_._3004

4. biuret amidohydrolase (rxn03849_c), EC 3.5.1.84
   H2O + Biuret ⇌ NH3 + Allophanate  (cytosol)
   Genes: 47715_._288_._peg_._67

Genes: 47715_._288_._peg_._3004, 47715_._288_._peg_._67